2702.98 (emmamglass/bacterialvaginosis_interactions): Fructose and mannose metabolism
Organism: Gardnerella vaginalis
7 reactions and 7 genes.
The model file names no subsystems; reactions are grouped by the subsystem or pathway that their identifiers have in BiGG, VMH, KEGG or MetaCyc, so a group may be only a fragment of its pathway.
The model names genes by KEGG entries, such as rpne:NCTC8284_00979. These are probably homologs, not this organism's own genes.

1. L-Fuculose-1-Phosphate Lactaldehyde-Lyase, EC 4.1.2.17
   L-Fuculose1-phosphate <=> Glycerone-phosphate + L-Lactaldehyde  (cytosol)
   Genes: rpne:NCTC8284_00979

2. D-Fructose 1-phosphate D-glyceraldehyde-3-phosphate-lyase, EC 4.1.2.13
   D-fructose-1-phosphate <=> D-Glyceraldehyde + Glycerone-phosphate  (cytosol)
   Genes: gvg:HMPREF0421_20056

3. L-fucose:NAD+ 1-oxidoreductase, EC 1.1.1.122
   L-Fucose + NAD <=> L-Fucono-1,5-lactone + NADH + H+  (cytosol)
   Genes: gvg:HMPREF0421_20694

4. ATP:D-fructose 6-phosphotransferase, EC 2.7.1.1, 2.7.1.4
   D-Fructose + ATP <=> ADP + H+ + 6-O-phosphonato-beta-D-fructofuranose  (cytosol)
   Genes: gvh:HMPREF9231_0350

5. Mannose-1-Phosphate Guanylyltransferase, EC 2.7.7.13
   D-Mannose1-phosphate + GTP => PPi + GDP-mannose  (cytosol)
   Genes: ful:C4N20_04100

6. L-Fuconate hydro-lyase, EC 4.2.1.68
   L-Fuconate => 2-Dehydro-3-deoxy-L-fuconate + H2O  (cytosol)
   Genes: gvg:HMPREF0421_20695

7. D-Mannose 6-phosphate 1,6-phosphomutase, EC 5.4.2.8
   D-Mannose1-phosphate <=> D-mannose-6-phosphate  (cytosol)
   Genes: actz:CWT12_07370